Organism: Bos taurus
Category: Metabolite Pathway / Metabolic
Propagated by homology from SMP0018917

Description:
A triglyceride (TG, triacylglycerol, TAG, or triacylglyceride) is an ester derived from glycerol and three fatty acids. Triglycerides are the main constituents of body fat in humans and other animals, as well as vegetable fat. They are also present in the blood to enable the bidirectional transference of adipose fat and blood glucose from the liver, and are a major component of human skin oils. (Wikipedia) De novo biosynthesis of triglycerides is also known as the phosphatidic acid pathway, and it is mainly associated with the liver and adipose tissue. All membrane-localized enzymes are coloured dark green in the image. First, dihydroxyacetone phosphate (or glycerone phosphate) from glycolysis is used by the cytosolic enzyme glycerol-3-phosphate dehydrogenase [NAD(+)] to synthesize sn-glycerol 3-phosphate. Second, the mitochondrial outer membrane enzyme glycerol-3-phosphate acyltransferase esterifies an acyl-group to the sn-1 position of sn-glycerol 3-phosphate to form 1-acyl-sn-glycerol 3-phosphate (lysophosphatidic acid or LPA). The next three steps are localized to the endoplasmic reticulum membrane. The enzyme 1-acyl-sn-glycerol-3-phosphate acyltransferase converts LPA into phosphatidic acid (1,2-diacyl-sn-glycerol 3-phosphate) by esterifying an acyl-group to the sn-2 position of the glycerol backbone. Next, magnesium-dependent phosphatidate phosphatase catalyzes the conversion of phosphatidic acid into diacylglycerol. Last, the enzyme diacylglycerol O-acyltransferase synthesizes triacylglycerol from diacylglycerol and a fatty acyl-CoA.

Proteins:
Glycerol-3-phosphate dehydrogenase [NAD(+)], cytoplasmic (GPD1, Q5EA88)

Metabolites:
Coenzyme A; DG(20:0/16:0/0:0); Dihydroxyacetone phosphate; Eicosanoyl-CoA; Glycerol 3-phosphate; Hydrogen Ion; LysoPA(20:0/0:0); Meadoyl-CoA; NAD; NADH; PA(20:0/16:0); Phosphate; TG(20:0/16:0/20:3(5Z,8Z,11Z)); Water

Reactions among these elements:
1. PA(20:0/16:0) + Water => DG(20:0/16:0/0:0) + Phosphate; catalysed by Phosphatidate phosphatase
2. DG(20:0/16:0/0:0) + Meadoyl-CoA => TG(20:0/16:0/20:3(5Z,8Z,11Z)) + Coenzyme A; catalysed by Diacylglycerol O-acyltransferase
3. Dihydroxyacetone phosphate + NADH => Glycerol 3-phosphate + NAD; catalysed by Glycerol-3-phosphate dehydrogenase [NAD(+)], cytoplasmic (GPD1)
4. Eicosanoyl-CoA + Glycerol 3-phosphate => Coenzyme A + LysoPA(20:0/0:0); catalysed by Glycerol-3-phosphate acyltransferase (GNPAT)

References:
PMID 16305752, PMID 16276094, PMID 11860120, PMID 19393038, PMID 11827942, PMID 12077321

Pathway: De Novo Triacylglycerol Biosynthesis TG(20:0/16:0/20:3(5Z,8Z,11Z)) (SMP0152602)